Pantothenate and CoA biosynthesis in Limosilactobacillus reuteri subsp. reuteri JCM 1112 = DSM 20016
Subsystem of Lactobacillus reuteri DSM 20016 (Tjmoutinho/Lactobacillus), a genome-scale metabolic model of Limosilactobacillus reuteri subsp. reuteri JCM 1112 = DSM 20016. It holds 11 reactions and 7 genes.
The model file names no subsystems; reactions are grouped by the subsystem or pathway that their identifiers have in BiGG, VMH, KEGG or MetaCyc, so a group may be only a fragment of its pathway.

- ATP + PAN <-> ADP + H+ + 4-phosphopantothenate in the cytosol. ATP:pantothenate 4'-phosphotransferase (EC 2.7.1.33), encoded by 557436_._17_._peg_._889 or 557436_._17_._peg_._889.
- CTP + L-Cysteine + 4-phosphopantothenate -> PPi + CMP + 2 H+ + (R)-4'-Phosphopantothenoyl-L-cysteine in the cytosol. (R)-4'-Phosphopantothenate:L-cysteine ligase (EC 6.3.2.5), encoded by 557436_._17_._peg_._40.
- ATP + N-Pantothenoylcysteine <-> ADP + H+ + (R)-4'-Phosphopantothenoyl-L-cysteine in the cytosol. ATP:pantothenate 4'-phosphotransferase (EC 2.7.1.33), encoded by 557436_._17_._peg_._889.
- H+ + (R)-4'-Phosphopantothenoyl-L-cysteine -> CO2 + Phosphopantetheine in the cytosol. N-[(R)-4'-Phosphopantothenoyl]-L-cysteine carboxy-lyase (EC 4.1.1.36), encoded by 557436_._17_._peg_._40 and 557436_._17_._peg_._40.
- ATP + Phosphopantetheine <-> PPi + Dephospho-CoA in the cytosol. ATP:pantetheine-4'-phosphate adenylyltransferase (EC 2.7.7.3), encoded by 557436_._17_._peg_._713.
- ATP + Dephospho-CoA -> ADP + CoA + H+ in the cytosol. ATP:dephospho-CoA 3'-phosphotransferase (EC 2.7.1.24), encoded by 557436_._17_._peg_._113.
- ATP + Pantetheine <-> ADP + H+ + Phosphopantetheine in the cytosol. ATP:pantothenate 4'-phosphotransferase (EC 2.7.1.33, 2.7.1.34), encoded by 557436_._17_._peg_._889.
- 2 H+ + Phosphopantetheine + apo-ACP -> H2O + ACP in the cytosol. [Acyl-carrier-protein] 4'-pantetheine-phosphohydrolase (EC 3.1.4.14), no gene assigned.
- ATP + L-Cysteine + 4-phosphopantothenate -> PPi + AMP + 2 H+ + (R)-4'-Phosphopantothenoyl-L-cysteine in the cytosol. (R)-4'-Phosphopantothenate:L-cysteine ligase (EC 6.3.2.5, 6.3.2.51), encoded by 557436_._17_._peg_._40.
- NADP + Pantoate <-> NADPH + H+ + 2-Dehydropantoate in the cytosol. (R)-Pantoate:NADP+ 2-oxidoreductase (EC 1.1.1.169), encoded by (557436_._17_._peg_._1463 or 557436_._17_._peg_._1980) or (557436_._17_._peg_._1463 or 557436_._17_._peg_._1980).
- H2O + 3-Methyl-2-oxobutanoate + 5-10-Methylenetetrahydrofolate <-> Tetrahydrofolate + 2-Dehydropantoate in the cytosol. 5,10-Methylenetetrahydrofolate:3-methyl-2-oxobutanoate hydroxymethyltransferase (EC 2.1.2.11), encoded by 557436_._17_._peg_._319.